Fatty Acid Biosynthesis FASII in Bacillus anthracis str. 'Ames Ancestor'
Subsystem of Bacillus anthracis str. 'Ames Ancestor' SEED model (ModelSEED/ProjectNotebooks), a genome-scale metabolic model of Bacillus anthracis str. 'Ames Ancestor'. It holds 33 reactions and 14 genes.

- (R)-3-Hydroxydecanoyl-[acyl-carrier protein] <-> H2O + (2E)-Decenoyl-[acp] in the cytosol. (3R)-3-Hydroxybutanoyl-[acyl-carrier-protein] hydro-lyase (EC 2.3.1.85), encoded by peg.5401.
- NADH + H+ + (2E)-Decenoyl-[acp] -> NAD + Decanoyl-ACP in the cytosol. Decanoyl-[acyl-carrier protein]:malonyl-CoA (EC 1.3.1.9), encoded by peg.1440.
- H+ + Decanoyl-ACP + Malonyl-acyl-carrierprotein- -> CO2 + 3-oxododecanoyl-acp + ACP in the cytosol. Decanoyl-[acyl-carrier protein]:malonyl-[acyl-carrier-protein] (EC 2.3.1.41), encoded by peg.1397 and peg.1398.
- NADP + D-3-Hydroxydodecanoyl-[acp] <-> NADPH + H+ + 3-oxododecanoyl-acp in the cytosol. (3R)-3-Hydroxydodecanoyl-[acyl-carrier-protein]:NADP+ oxidoreductase (EC 1.1.1.100), encoded by (peg.3614) or (peg.3965) or (peg.4202) or (peg.4809).
- Acetyl-CoA + ACP <-> CoA + Acetyl-ACP in the cytosol. acetyl-CoA:[acyl-carrier-protein] S-acetyltransferase (EC 2.3.1.38), encoded by peg.1397 and peg.1398.
- H+ + Malonyl-acyl-carrierprotein- + Acetyl-ACP -> CO2 + Acetoacetyl-ACP + ACP in the cytosol. Acyl-[acyl-carrier-protein]:malonyl-[acyl-carrier-protein] (EC 2.3.1.41), encoded by peg.1397 and peg.1398.
- NADP + (R)-3-Hydroxybutanoyl-[acyl-carrier protein] <-> NADPH + H+ + Acetoacetyl-ACP in the cytosol. (3R)-3-Hydroxybutanoyl-[acyl-carrier protein]:NADP+ oxidoreductase (EC 1.1.1.100), encoded by (peg.3614) or (peg.3965) or (peg.4202) or (peg.4809).
- CoA + apo-ACP <-> Adenosine 3-5-bisphosphate + ACP in the cytosol. CoA:apo-[acyl-carrier-protein] pantetheinephosphotransferase (EC 2.7.8.7), encoded by peg.539.
- Malonyl-CoA + ACP <-> CoA + Malonyl-acyl-carrierprotein- in the cytosol. malonyl-ACP:[acyl-carrier-protein] transferase (EC 2.3.1.0), encoded by peg.3966.
- H+ + Butyryl-ACP + Malonyl-acyl-carrierprotein- -> CO2 + 3-Oxohexanoyl-[acp] + ACP in the cytosol. butyryl-[acyl-carrier protein]:malonyl-[acyl-carrier-protein] (EC 2.3.1.41), encoded by peg.1397 and peg.1398.
- NADP + D-3-Hydroxyhexanoyl-[acp] <-> NADPH + H+ + 3-Oxohexanoyl-[acp] in the cytosol. (3R)-3-Hydroxyhexanoyl-[acyl-carrier-protein]:NADP+ oxidoreductase (EC 1.1.1.100), encoded by (peg.3614) or (peg.3965) or (peg.4202) or (peg.4809).
- H+ + Myristoyl-ACP + Malonyl-acyl-carrierprotein- -> CO2 + 3-oxohexadecanoyl-acp + ACP in the cytosol. Tetradecanoyl-[acyl-carrier protein]:malonyl-[acyl-carrier-protein] (EC 2.3.1.41), encoded by peg.1397 and peg.1398.
- NADP + R-3-hydroxypalmitoyl-acyl-carrierprotein- <-> NADPH + H+ + 3-oxohexadecanoyl-acp in the cytosol. (3R)-3-Hydroxypalmitoyl-[acyl-carrier-protein]:NADP+ oxidoreductase (EC 1.1.1.100), encoded by (peg.3614) or (peg.3965) or (peg.4202) or (peg.4809).
- H+ + Hexanoyl-ACP + Malonyl-acyl-carrierprotein- -> CO2 + 3-oxooctanoyl-acp + ACP in the cytosol. hexanoyl-[acyl-carrier protein]:malonyl-[acyl-carrier-protein] (EC 2.3.1.41), encoded by peg.1397 and peg.1398.
- NADP + (R)-3-Hydroxyoctanoyl-[acyl-carrier protein] <-> NADPH + H+ + 3-oxooctanoyl-acp in the cytosol. (3R)-3-Hydroxyoctanoyl-[acyl-carrier-protein]:NADP+ oxidoreductase (EC 1.1.1.100), encoded by (peg.3614) or (peg.3965) or (peg.4202) or (peg.4809).
- H+ + Dodecanoyl-ACP + Malonyl-acyl-carrierprotein- -> CO2 + 3-oxotetradecanoyl-acp + ACP in the cytosol. dodecanoyl-[acyl-carrier-protein]:malonyl-[acyl-carrier-protein] (EC 2.3.1.41), encoded by peg.1397 and peg.1398.
- NADP + HMA <-> NADPH + H+ + 3-oxotetradecanoyl-acp in the cytosol. (3R)-3-Hydroxytetradecanoyl-[acyl-carrier-protein]:NADP+ (EC 1.1.1.100), encoded by (peg.3614) or (peg.3965) or (peg.4202) or (peg.4809).
- H+ + Octanoyl-ACP + Malonyl-acyl-carrierprotein- -> CO2 + 3-oxodecanoyl-acp + ACP in the cytosol. Octanoyl-[acyl-carrier protein]:malonyl-[acyl-carrier-protein] (EC 2.3.1.41), encoded by peg.1397 and peg.1398.
- NADP + (R)-3-Hydroxydecanoyl-[acyl-carrier protein] <-> NADPH + H+ + 3-oxodecanoyl-acp in the cytosol. (3R)-3-Hydroxydecanoyl-[acyl-carrier-protein]:NADP+ oxidoreductase (EC 1.1.1.100), encoded by (peg.3614) or (peg.3965) or (peg.4202) or (peg.4809).
- D-3-Hydroxyhexanoyl-[acp] <-> H2O + (2E)-Hexenoyl-[acp] in the cytosol. (3R)-3-Hydroxybutanoyl-[acyl-carrier-protein] hydro-lyase (EC 2.3.1.85), encoded by peg.5401.
- NADH + H+ + (2E)-Hexenoyl-[acp] -> NAD + Hexanoyl-ACP in the cytosol. Hexanoyl-[acyl-carrier protein]:malonyl-CoA (EC 1.3.1.9), encoded by peg.1440.
- HMA <-> H2O + (2E)-Tetradecenoyl-[acp] in the cytosol. (3R)-3-Hydroxypalmitoyl-[acyl-carrier-protein] hydro-lyase (EC 2.3.1.85), encoded by peg.5401.
- NADH + H+ + (2E)-Tetradecenoyl-[acp] -> NAD + Myristoyl-ACP in the cytosol. Tetradecanoyl-[acyl-carrier protein]:malonyl-CoA (EC 1.3.1.9), encoded by peg.1440.
- (R)-3-Hydroxyoctanoyl-[acyl-carrier protein] <-> H2O + (2E)-Octenoyl-[acp] in the cytosol. (3R)-3-Hydroxybutanoyl-[acyl-carrier-protein] hydro-lyase (EC 2.3.1.85), encoded by peg.5401.
- NADH + H+ + (2E)-Octenoyl-[acp] -> NAD + Octanoyl-ACP in the cytosol. Octanoyl-[acyl-carrier protein]:malonyl-CoA (EC 1.3.1.9), encoded by peg.1440.
- R-3-hydroxypalmitoyl-acyl-carrierprotein- <-> H2O + (2E)-Hexadecenoyl-[acp] in the cytosol. (3R)-3-Hydroxypalmitoyl-[acyl-carrier-protein] hydro-lyase (EC 2.3.1.85), encoded by peg.5401.
- NADH + H+ + (2E)-Hexadecenoyl-[acp] -> NAD + hexadecanoyl-acp in the cytosol. Hexadecanoyl-[acyl-carrier protein]:malonyl-CoA (EC 1.3.1.9), encoded by peg.1440.
- (R)-3-Hydroxybutanoyl-[acyl-carrier protein] <-> H2O + But-2-enoyl-[acyl-carrier protein] in the cytosol. (3R)-3-Hydroxybutanoyl-[acyl-carrier-protein] hydro-lyase (EC 4.2.1.58), encoded by peg.5401.
- NADH + H+ + But-2-enoyl-[acyl-carrier protein] -> NAD + Butyryl-ACP in the cytosol. Butyryl-[acyl-carrier protein]:malonyl-CoA (EC 1.3.1.9), encoded by peg.1440.
- D-3-Hydroxydodecanoyl-[acp] <-> H2O + (2E)-Dodecenoyl-[acp] in the cytosol. (3R)-3-Hydroxybutanoyl-[acyl-carrier-protein] hydro-lyase (EC 2.3.1.85), encoded by peg.5401.
- NADH + H+ + (2E)-Dodecenoyl-[acp] -> NAD + Dodecanoyl-ACP in the cytosol. Dodecanoyl-[acyl-carrier protein]:malonyl-CoA (EC 1.3.1.9), encoded by peg.1440.
- Acetyl-CoA + Carboxybiotin-carboxyl-carrier protein <-> Malonyl-CoA + Holo-[carboxylase] in the cytosol. Acetyl-CoA:carbon-dioxide ligase (ADP-forming) (EC 6.4.1.2), encoded by peg.4782.
- ATP + H2CO3 + Holo-[carboxylase] <-> ADP + Phosphate + H+ + Carboxybiotin-carboxyl-carrier protein in the cytosol. biotin-carboxyl-carrier-protein:carbon-dioxide ligase (ADP-forming) (EC 6.3.4.14), encoded by peg.1745 and peg.4370 and peg.4371.

Genes: peg.1440, peg.5401, peg.3614, peg.3965, peg.4202, peg.4809, peg.1397, peg.1398, peg.4782, peg.539, peg.1745, peg.4370, peg.4371, peg.3966